P1_A3 (Mvgnu/glyclact): Glycine and Serine Metabolism
Organism: an organism or community that the file does not name
14 reactions and 19 genes.
The model file names no subsystems; reactions are grouped by the subsystem or pathway that their identifiers have in BiGG, VMH, KEGG or MetaCyc, so a group may be only a fragment of its pathway.

reaction | equation | compartment | EC | gene rule | PMID
AGTi: Alanine glyoxylate aminotransferase  irreversible | L-Alanine + Glyoxylate <=> Glycine + Pyruvate | cytosol | 2.6.1.44 | LPDLLENK_01591 | -
GHMT2r: Glycine hydroxymethyltransferase, reversible | L-Serine + 5,6,7,8-Tetrahydrofolate <=> Glycine + H2O + 5,10-Methylenetetrahydrofolate | cytosol | 2.1.2.1 | LPDLLENK_04757 | -
GLYAT: Glycine C-acetyltransferase | Acetyl-CoA + Glycine <=> L-2-Amino-3-oxobutanoate + CoA | cytosol | 2.3.1.29, 2.3.1.37 | LPDLLENK_03360 | -
DSERDHr: D-serine dehydrogenase | NADP+ + D-Serine <=> 2-Aminomalonate semialdehyde + H+ + NADPH | cytosol | - | LPDLLENK_04481 | -
LSERDHr: L-serine dehydrogenase | NADP+ + L-Serine <=> 2-Aminomalonate semialdehyde + H+ + NADPH | cytosol | 1.1.1.276 | LPDLLENK_01065 or LPDLLENK_04481 | -
GLYCK2: Glycerate kinase | ATP + (R)-Glycerate => D-Glycerate 2-phosphate + ADP + H+ | cytosol | 2.7.1.165, 2.7.1.31 | LPDLLENK_03907 | -
HSDxi: Homoserine dehydrogenase  NADH   irreversible | L-Aspartate 4-semialdehyde + H+ + NADH => L-Homoserine + NAD+ | cytosol | 1.1.1.3 | LPDLLENK_03499 | -
PGCD: Phosphoglycerate dehydrogenase | 3-Phospho-D-glycerate + NAD+ => 3-Phosphohydroxypyruvate + H+ + NADH | cytosol | 1.1.1.95 | LPDLLENK_00264 or LPDLLENK_03901 | -
PSERT: Phosphoserine transaminase | 3-Phosphohydroxypyruvate + L-Glutamate => 2-Oxoglutarate + O-Phospho-L-serine | cytosol | 2.6.1.52 | LPDLLENK_01591 or LPDLLENK_03190 | -
SARCOX: Sarcosine oxidase | H2O + O2 + Sarcosine => Formaldehyde + Glycine + Hydrogen peroxide | cytosol | 1.5.3.1 | LPDLLENK_00116 or LPDLLENK_03466 | -
SERD_D: D-serine deaminase | D-Serine => Ammonium + Pyruvate | cytosol | 4.3.1.18 | LPDLLENK_01585 or LPDLLENK_04552 | -
SERD_L: L-serine deaminase | L-Serine => Ammonium + Pyruvate | cytosol | 4.3.1.15, 4.3.1.17, 4.3.1.19 | LPDLLENK_03292 or (LPDLLENK_01021 and LPDLLENK_01022) | -
SHGO: S-2-hydroxyglutarate oxidase | (S)-2-Hydroxyglutarate + O2 => 2-Oxoglutarate + Hydrogen peroxide | cytosol | - | - | -
THRD: L-threonine dehydrogenase | NAD+ + L-Threonine => L-2-Amino-3-oxobutanoate + H+ + NADH | cytosol | 1.1.1.103 | LPDLLENK_03341 or LPDLLENK_04534 | -

Genes: LPDLLENK_01591, LPDLLENK_04481, LPDLLENK_04757, LPDLLENK_03360, LPDLLENK_03907, LPDLLENK_03499, LPDLLENK_01065, LPDLLENK_00264, LPDLLENK_03901, LPDLLENK_03190, LPDLLENK_00116, LPDLLENK_03466, LPDLLENK_01585, LPDLLENK_04552, LPDLLENK_03292, LPDLLENK_01021, LPDLLENK_01022, LPDLLENK_03341, LPDLLENK_04534